Streptococcus_parasanguinis (ChildrenGutMicrobialGEMs): Thiamine metabolism
Organism: Streptococcus parasanguinis
6 reactions.

1. ATP:4-amino-5-hydroxymethyl-2-methylpyrimidine 5-phosphotransferase, EC 2.7.1.49
   ATP + Toxopyrimidine ⇌ ADP + 4-Amino-5-phosphomethyl-2-methylpyrimidine  (cytosol)
   KEGG R03471

2. ATP:4-amino-2-methyl-5-phosphomethylpyrimidine phosphotransferase, EC 2.7.4.7
   ATP + 4-Amino-5-phosphomethyl-2-methylpyrimidine ⇌ ADP + 4-Amino-2-methyl-5-diphosphomethylpyrimidine  (cytosol)
   KEGG R04509

3. 2-Methyl-4-amino-5-hydroxymethylpyrimidine-diphosphate:4-methyl-5-, EC 2.5.1.3
   H+ + 4-Methyl-5--2-phosphoethyl-thiazole + 4-Amino-2-methyl-5-diphosphomethylpyrimidine → PPi + Thiamine phosphate  (cytosol)
   Genes: unknown gene
   KEGG R03223

4. ATP:thiamin-phosphate phosphotransferase, EC 2.7.4.16
   ATP + Thiamine phosphate → ADP + TPP  (cytosol)
   Genes: unknown gene
   KEGG R00617

5. ATP:thiamin pyrophosphotransferase, EC 2.7.6.2
   ATP + Thiamin ⇌ AMP + TPP  (cytosol)
   KEGG R00619

6. 1-Deoxy-D-xylulose-5-phosphate pyruvate-lyase (carboxylating), EC 2.2.1.7
   H+ + Pyruvate + Glyceraldehyde3-phosphate → CO2 + 1-deoxy-D-xylulose5-phosphate  (cytosol)
   Genes: unknown gene
   KEGG R05636